One subsystem of Generated by homology with MetaCyc database (JunGeng/Microbiota-D3), a genome-scale metabolic model of Bacteroides fragilis YCH46: 3 reactions and 1 gene.

1. inosine phosphorylase, EC 2.4.2.1
   inosine + phosphate <=> hypoxanthine + alpha-D-ribose-1-phosphate  (system)
   Genes: YP_100730.1
   Evidence: PMID 11337031

2. guanosine phosphorylase, EC 2.4.2.15, 2.4.2.1
   guanosine + phosphate <=> guanine + alpha-D-ribose-1-phosphate  (system)
   Genes: YP_100730.1

3. xanthosine phosphorylase;purine nucleoside phosphorylase, EC 2.4.2.1
   phosphate + xanthosine => alpha-D-ribose-1-phosphate + xanthine  (system)
   Genes: YP_100730.1
   Evidence: PMID 11337031, 12180982

Subsystem: purine ribonucleosides degradation